A KEGG organism pathway
Organism: Paenarthrobacter sp. YJN-D (Prokaryotes > Bacteria > Actinomycetota > Paenarthrobacter)
Genes are placed on KEGG's reference pathway by orthology. The organism may not use every step.
Only part of this genome's gene assignments is listed here.

Reactions:
  Perillyl aldehyde => Perillic acid. Perillyl aldehyde + H2O + NAD+ <=> Perillic acid + NADH + H+ (R06366, EC 1.2.1.3). Catalysed by aldehyde dehydrogenase (NAD+): HMI60_02545.

Name of this pathway: Limonene and pinene degradation - Paenarthrobacter sp. YJN-D
KEGG pathway payn00903
Class: Metabolism > Metabolism of terpenoids and polyketides
